Organism: Rattus norvegicus
Category: Metabolic
Propagated by homology from PW023209

Description
A triglyceride (TG, triacylglycerol, TAG, or triacylglyceride) is an ester derived from glycerol and three fatty acids. Triglycerides are the main constituents of body fat in humans and other animals, as well as vegetable fat. They are also present in the blood to enable the bidirectional transference of adipose fat and blood glucose from the liver, and are a major component of human skin oils. (Wikipedia) De novo biosynthesis of triglycerides is also known as the phosphatidic acid pathway, and it is mainly associated with the liver and adipose tissue. All membrane-localized enzymes are coloured dark green in the image. First, dihydroxyacetone phosphate (or glycerone phosphate) from glycolysis is used by the cytosolic enzyme glycerol-3-phosphate dehydrogenase [NAD(+)] to synthesize sn-glycerol 3-phosphate. Second, the mitochondrial outer membrane enzyme glycerol-3-phosphate acyltransferase esterifies an acyl-group to the sn-1 position of sn-glycerol 3-phosphate to form 1-acyl-sn-glycerol 3-phosphate (lysophosphatidic acid or LPA). The next three steps are localized to the endoplasmic reticulum membrane. The enzyme 1-acyl-sn-glycerol-3-phosphate acyltransferase converts LPA into phosphatidic acid (1,2-diacyl-sn-glycerol 3-phosphate) by esterifying an acyl-group to the sn-2 position of the glycerol backbone. Next, magnesium-dependent phosphatidate phosphatase catalyzes the conversion of phosphatidic acid into diacylglycerol. Last, the enzyme diacylglycerol O-acyltransferase synthesizes triacylglycerol from diacylglycerol and a fatty acyl-CoA.

Proteins
Glycerol-3-phosphate dehydrogenase [NAD(+)], cytoplasmic (Gpd1, Q5I0F4)

Metabolites
Coenzyme A; DG(18:1(9Z)/22:1(13Z)/0:0); Dihydroxyacetone phosphate; Erucoyl-CoA; Glycerol 3-phosphate; Hydrogen Ion; LysoPA(18:1(9Z)/0:0); Meadoyl-CoA; NAD; NADH; Oleoyl-CoA; PA(18:1(9Z)/22:1(13Z)); Phosphate; TG(18:1(9Z)/22:1(13Z)/20:3(5Z,8Z,11Z)); Water

Reactions among these elements
1. Dihydroxyacetone phosphate + NADH => Glycerol 3-phosphate + NAD; catalysed by Glycerol-3-phosphate dehydrogenase [NAD(+)], cytoplasmic
2. Oleoyl-CoA + Glycerol 3-phosphate => Coenzyme A + LysoPA(18:1(9Z)/0:0); catalysed by Glycerol-3-phosphate acyltransferase (Gpat2), glycerol-3-phosphate acyltransferase
3. LysoPA(18:1(9Z)/0:0) + Erucoyl-CoA => Coenzyme A + PA(18:1(9Z)/22:1(13Z)); catalysed by 1-Acyl-sn-glycerol-3-phosphate acyltransferase
4. PA(18:1(9Z)/22:1(13Z)) + Water => DG(18:1(9Z)/22:1(13Z)/0:0) + Phosphate; catalysed by Phosphatidate phosphatase
5. DG(18:1(9Z)/22:1(13Z)/0:0) + Meadoyl-CoA => TG(18:1(9Z)/22:1(13Z)/20:3(5Z,8Z,11Z)) + Coenzyme A; catalysed by Diacylglycerol O-acyltransferase

Pathway: De Novo Triacylglycerol Biosynthesis TG(18:1(9Z)/22:1(13Z)/20:3(5Z,8Z,11Z)) (PW173092)